One subsystem of model_Tgondii (BioSystemsUM/merlinv4_paper), a genome-scale metabolic model of Toxoplasma gondii ME49: 700 reactions and 485 genes (part 4 of 4).

518. Tetradecanoyl-CoA + NADP+ <=> trans-Tetradec-2-enoyl-CoA + NADPH + H+, EC 1.3.1.38, 1.3.1.8
   NADP+ + Tetradecanoyl-CoA <=> H+ + NADPH + trans-Tetradec-2-enoyl-CoA  (inside)
   Genes: TGME49_289240

519. (S)-3-Hydroxytetradecanoyl-CoA <=> trans-Tetradec-2-enoyl-CoA + H2O, EC 4.2.1.74, 4.2.1.17
   (S)-3-Hydroxytetradecanoyl-CoA <=> H2O + trans-Tetradec-2-enoyl-CoA  (inside)
   Genes: TGME49_317705 or TGME49_242390

520. 2-Amino-3-oxo-4-phosphonooxybutyrate <=> 3-Amino-2-oxopropyl phosphate + CO2, EC 1.1.1.262
   2-Amino-3-oxo-4-phosphonooxybutyrate <=> 3-Amino-2-oxopropyl phosphate + CO2  (inside)

521. GTP + H2O <=> GDP + Orthophosphate, EC 3.6.1.5, 3.6.5.6, 3.6.5.5, 3.6.5.4, 3.6.5.3, 3.6.5.2, 3.6.5.1
   H2O + GTP <=> GDP + Orthophosphate  (inside)
   Genes: TGME49_214770 or TGME49_235970 or TGME49_267810 or TGME49_214270 or DRPA [TGME49_267800] or TGME49_299250 or TGME49_257340 or TGME49_249170 or TGME49_307800

522. 2-Methylcitrate <=> (Z)-But-2-ene-1,2,3-tricarboxylate + H2O, EC 4.2.1.79
   2-Methylcitrate <=> H2O + (Z)-But-2-ene-1,2,3-tricarboxylate  (inside)
   Genes: TGME49_213680

523. Lauroyl-CoA + NADP+ <=> 2-trans-Dodecenoyl-CoA + NADPH + H+, EC 1.3.1.38, 1.3.1.8
   NADP+ + Lauroyl-CoA <=> H+ + NADPH + 2-trans-Dodecenoyl-CoA  (inside)
   Genes: TGME49_289240

524. Lauroyl-CoA + FAD <=> 2-trans-Dodecenoyl-CoA + FADH2, EC 1.3.8.7, 1.3.8.8, 1.3.3.6
   FAD + Lauroyl-CoA <=> FADH2 + 2-trans-Dodecenoyl-CoA  (inside)
   Genes: TGME49_315480 or TGME49_247500

525. (S)-3-Hydroxydodecanoyl-CoA <=> 2-trans-Dodecenoyl-CoA + H2O, EC 4.2.1.74, 4.2.1.17
   (S)-3-Hydroxydodecanoyl-CoA <=> H2O + 2-trans-Dodecenoyl-CoA  (inside)
   Genes: TGME49_242390 or TGME49_317705

526. ATP + Itaconate + CoA <=> ADP + Orthophosphate + Itaconyl-CoA, EC 6.2.1.5
   Itaconate + ATP + CoA <=> ADP + Itaconyl-CoA + Orthophosphate  (inside)
   Genes: TGME49_309752 or SCSA [TGME49_290600]

527. all-trans-Polyprenyl diphosphate + 4-Hydroxybenzoate <=> 4-Hydroxy-3-polyprenylbenzoate + Diphosphate, EC 2.5.1.39
   4-Hydroxybenzoate + all-trans-Polyprenyl diphosphate <=> Diphosphate + 4-Hydroxy-3-polyprenylbenzoate  (inside)
   Genes: TGME49_259130

528. 1D-myo-Inositol 1,3,4,5-tetrakisphosphate + H2O <=> 1D-myo-Inositol 1,3,4-trisphosphate + Orthophosphate, EC 3.1.3.56
   H2O + 1D-myo-Inositol 1,3,4,5-tetrakisphosphate <=> 1D-myo-Inositol 1,3,4-trisphosphate + Orthophosphate  (inside)
   Genes: TGME49_293190 or TGME49_245550 or TGME49_288800

529. Hexanoyl-[acp] + NAD+ <=> trans-Hex-2-enoyl-[acp] + NADH + H+, EC 1.3.1.9
   Hexanoyl-[acp] + NAD+ <=> H+ + trans-Hex-2-enoyl-[acp] + NADH  (inside)
   Genes: ENR [TGME49_251930]

530. Hexanoyl-[acp] + NADP+ <=> trans-Hex-2-enoyl-[acp] + NADPH + H+, EC 1.3.1.104, 1.3.1.10, 1.3.1.39, 2.3.1.86, 2.3.1.85
   Hexanoyl-[acp] + NADP+ <=> H+ + trans-Hex-2-enoyl-[acp] + NADPH  (inside)
   Genes: TGME49_234460

531. (R)-3-Hydroxyhexanoyl-[acp] <=> trans-Hex-2-enoyl-[acp] + H2O, EC 4.2.1.59, 2.3.1.86, 2.3.1.85
   (R)-3-Hydroxyhexanoyl-[acp] <=> H2O + trans-Hex-2-enoyl-[acp]  (inside)
   Genes: TGME49_321570

532. (Z)-3-Ureidoacrylate peracid + NADH + H+ <=> Ureidoacrylate + NAD+ + H2O
   H+ + NADH + (Z)-3-Ureidoacrylate peracid <=> H2O + NAD+ + Ureidoacrylate  (inside)

533. Estradiol-17beta + H+ + Oxygen + NADPH <=> Estriol + NADP+ + H2O, EC 1.14.14.1
   Oxygen + H+ + NADPH + Estradiol-17beta <=> H2O + NADP+ + Estriol  (inside)
   Genes: TGME49_315770

534. Decanoyl-CoA + FAD <=> trans-Dec-2-enoyl-CoA + FADH2, EC 1.3.8.7, 1.3.8.8, 1.3.3.6
   FAD + Decanoyl-CoA <=> FADH2 + trans-Dec-2-enoyl-CoA  (inside)
   Genes: TGME49_247500 or TGME49_315480

535. Decanoyl-CoA + NADP+ <=> trans-Dec-2-enoyl-CoA + NADPH + H+, EC 1.3.1.38, 1.3.1.8
   NADP+ + Decanoyl-CoA <=> H+ + NADPH + trans-Dec-2-enoyl-CoA  (inside)
   Genes: TGME49_289240

536. (S)-Hydroxydecanoyl-CoA <=> trans-Dec-2-enoyl-CoA + H2O, EC 4.2.1.74, 4.2.1.17
   (S)-Hydroxydecanoyl-CoA <=> H2O + trans-Dec-2-enoyl-CoA  (inside)
   Genes: TGME49_317705 or TGME49_242390

537. (3R)-3-Hydroxytetradecanoyl-[acyl-carrier protein] <=> trans-Tetradec-2-enoyl-[acp] + H2O, EC 4.2.1.59, 2.3.1.86, 2.3.1.85
   (3R)-3-Hydroxytetradecanoyl-[acyl-carrier protein] <=> H2O + trans-Tetradec-2-enoyl-[acp]  (inside)
   Genes: TGME49_321570

538. Tetradecanoyl-[acp] + NADP+ <=> trans-Tetradec-2-enoyl-[acp] + NADPH + H+, EC 1.3.1.104, 1.3.1.10, 1.3.1.39, 2.3.1.86, 2.3.1.85
   Tetradecanoyl-[acp] + NADP+ <=> H+ + trans-Tetradec-2-enoyl-[acp] + NADPH  (inside)
   Genes: TGME49_234460

539. Tetradecanoyl-[acp] + NAD+ <=> trans-Tetradec-2-enoyl-[acp] + NADH + H+, EC 1.3.1.9
   Tetradecanoyl-[acp] + NAD+ <=> H+ + trans-Tetradec-2-enoyl-[acp] + NADH  (inside)
   Genes: ENR [TGME49_251930]

540. Sedoheptulose 1,7-bisphosphate + H2O <=> Sedoheptulose 7-phosphate + Orthophosphate, EC 3.1.3.11, 3.1.3.37
   H2O + Sedoheptulose 1,7-bisphosphate <=> Orthophosphate + Sedoheptulose 7-phosphate  (inside)
   Genes: TGME49_247510 or TGME49_205380 or TGME49_235700

541. Putrescine + Oxygen + H2O <=> 4-Aminobutyraldehyde + Ammonia + Hydrogen peroxide, EC 1.4.3.10, 1.4.3.22
   H2O + Oxygen + Putrescine <=> Ammonia + 4-Aminobutyraldehyde + Hydrogen peroxide  (inside)
   Genes: TGME49_286782

542. Phytic acid + ADP <=> 1D-myo-Inositol 1,3,4,5,6-pentakisphosphate + ATP, EC 2.7.1.158
   Phytic acid + ADP <=> 1D-myo-Inositol 1,3,4,5,6-pentakisphosphate + ATP  (inside)
   Genes: TGME49_225200 or TGME49_225190

543. Aminoacetone + CO2 <=> L-2-Amino-3-oxobutanoic acid, EC 1.1.1.381
   Aminoacetone + CO2 <=> L-2-Amino-3-oxobutanoic acid  (inside)

544. (3R)-3-Hydroxyoctanoyl-[acyl-carrier protein] <=> trans-Oct-2-enoyl-[acp] + H2O, EC 4.2.1.59, 2.3.1.86, 2.3.1.85
   (3R)-3-Hydroxyoctanoyl-[acyl-carrier protein] <=> H2O + trans-Oct-2-enoyl-[acp]  (inside)
   Genes: TGME49_321570

545. Octanoyl-[acp] + NADP+ <=> trans-Oct-2-enoyl-[acp] + NADPH + H+, EC 1.3.1.104, 1.3.1.10, 1.3.1.39, 2.3.1.86, 2.3.1.85
   NADP+ + Octanoyl-[acp] <=> H+ + NADPH + trans-Oct-2-enoyl-[acp]  (inside)
   Genes: TGME49_234460

546. Octanoyl-[acp] + NAD+ <=> trans-Oct-2-enoyl-[acp] + NADH + H+, EC 1.3.1.9
   NAD+ + Octanoyl-[acp] <=> H+ + NADH + trans-Oct-2-enoyl-[acp]  (inside)
   Genes: ENR [TGME49_251930]

547. 4-Trimethylammoniobutanal + NAD+ + H2O <=> 4-Trimethylammoniobutanoate + NADH + H+, EC 1.2.1.47, 1.2.1.3
   H2O + NAD+ + 4-Trimethylammoniobutanal <=> H+ + NADH + 4-Trimethylammoniobutanoate  (inside)
   Genes: TGME49_264000 or TGME49_288450

548. trans-3-Chloro-2-propene-1-ol + NAD+ <=> trans-3-Chloroallyl aldehyde + NADH + H+, EC 1.1.1.1
   trans-3-Chloro-2-propene-1-ol + NAD+ <=> H+ + trans-3-Chloroallyl aldehyde + NADH  (inside)
   Genes: TGME49_311780

549. trans-3-Chloroallyl aldehyde + H2O <=> trans-3-Chloroacrylic acid + 2 H+, EC 1.2.1.3
   H2O + trans-3-Chloroallyl aldehyde <=> 2 H+ + trans-3-Chloroacrylic acid  (inside)
   Genes: TGME49_264000 or TGME49_288450

550. ATP + L-Homoserine <=> ADP + O-Phospho-L-homoserine, EC 2.7.1.39
   ATP + L-Homoserine <=> ADP + O-Phospho-L-homoserine  (inside)
   Genes: TGME49_216640

551. O-Phospho-L-homoserine + H2O <=> L-Threonine + Orthophosphate, EC 4.2.3.1
   H2O + O-Phospho-L-homoserine <=> L-Threonine + Orthophosphate  (inside)
   Genes: TGME49_220840

552. P1,P3-Bis(5'-adenosyl) triphosphate + H2O <=> ADP + AMP, EC 3.6.1.29
   H2O + P1,P3-Bis(5'-adenosyl) triphosphate <=> AMP + ADP  (inside)
   Genes: TGME49_243580 or TGME49_225420

553. ATP + Pyridoxamine <=> ADP + Pyridoxamine phosphate, EC 2.7.1.35
   ATP + Pyridoxamine <=> ADP + Pyridoxamine phosphate  (inside)
   Genes: TGME49_297080 or TGME49_214300

554. Dodecanoyl-[acyl-carrier protein] + NAD+ <=> trans-Dodec-2-enoyl-[acp] + NADH + H+, EC 1.3.1.9
   NAD+ + Dodecanoyl-[acyl-carrier protein] <=> H+ + NADH + trans-Dodec-2-enoyl-[acp]  (inside)
   Genes: ENR [TGME49_251930]

555. Dodecanoyl-[acyl-carrier protein] + NADP+ <=> trans-Dodec-2-enoyl-[acp] + NADPH + H+, EC 1.3.1.104, 1.3.1.10, 1.3.1.39, 2.3.1.86, 2.3.1.85
   NADP+ + Dodecanoyl-[acyl-carrier protein] <=> H+ + NADPH + trans-Dodec-2-enoyl-[acp]  (inside)
   Genes: TGME49_234460

556. (R)-3-Hydroxydodecanoyl-[acp] <=> trans-Dodec-2-enoyl-[acp] + H2O, EC 4.2.1.59, 2.3.1.86, 2.3.1.85
   (R)-3-Hydroxydodecanoyl-[acp] <=> H2O + trans-Dodec-2-enoyl-[acp]  (inside)
   Genes: TGME49_321570

557. ATP + Molybdopterin <=> Diphosphate + Adenylated molybdopterin, EC 2.7.7.75
   ATP + Molybdopterin <=> Diphosphate + Adenylated molybdopterin  (inside)
   Genes: TGME49_293480

558. ATP + NAD+ <=> ADP + NADP+, EC 2.7.1.23
   ATP + NAD+ <=> ADP + NADP+  (inside)
   Genes: POLR3H [TGME49_292300] or TGME49_244700

559. 5-O-(1-Carboxyvinyl)-3-phosphoshikimate <=> Chorismate + Orthophosphate, EC 4.2.3.5
   5-O-(1-Carboxyvinyl)-3-phosphoshikimate <=> Chorismate + Orthophosphate  (inside)
   Genes: TGME49_201380

560. HCO3- + H+ <=> CO2 + H2O, EC 4.2.1.1
   H+ + HCO3- <=> H2O + CO2  (inside)
   Genes: TGME49_259950 or TGME49_297070

561. GTP <=> 3',5'-Cyclic GMP + Diphosphate, EC 4.6.1.2, 4.6.1.1
   GTP <=> Diphosphate + 3',5'-Cyclic GMP  (inside)
   Genes: TGME49_270865 or TGME49_247450 or TGME49_230555 or TGME49_254370 or TGME49_261490 or TGME49_294930 or TGME49_289170 or TGME49_247690 or TGME49_224190

562. 2-Methylprop-2-enoyl-CoA + H2O <=> (S)-3-Hydroxyisobutyryl-CoA, EC 4.2.1.17
   H2O + 2-Methylprop-2-enoyl-CoA <=> (S)-3-Hydroxyisobutyryl-CoA  (inside)
   Genes: TGME49_317705 or TGME49_242390

563. (S)-3-Hydroxyisobutyryl-CoA + H2O <=> CoA + (S)-3-Hydroxyisobutyrate, EC 3.1.2.4
   (S)-3-Hydroxyisobutyryl-CoA + H2O <=> (S)-3-Hydroxyisobutyrate + CoA  (inside)
   Genes: TGME49_294190 or TGME49_224090

564. (S)-3-Hydroxyisobutyrate + NAD+ <=> (S)-Methylmalonate semialdehyde + NADH + H+, EC 1.1.1.31, 1.1.1.35
   (S)-3-Hydroxyisobutyrate + NAD+ <=> H+ + NADH + (S)-Methylmalonate semialdehyde  (inside)
   Genes: TGME49_272410

565. (S)-Methylmalonate semialdehyde + NAD+ + H2O <=> Methylmalonate + NADH + H+, EC 1.2.1.3
   H2O + NAD+ + (S)-Methylmalonate semialdehyde <=> H+ + NADH + Methylmalonate  (inside)
   Genes: TGME49_288450 or TGME49_264000

566. FAD + H2O <=> AMP + FMN, EC 3.6.1.9, 3.6.1.18
   H2O + FAD <=> AMP + FMN  (inside)
   Genes: TGME49_202300 or TGME49_225810

567. ATP + FMN <=> Diphosphate + FAD, EC 2.7.7.2
   ATP + FMN <=> Diphosphate + FAD  (inside)
   Genes: TGME49_214280

568. ATP + Riboflavin <=> ADP + FMN, EC 2.7.1.26
   Riboflavin + ATP <=> ADP + FMN  (inside)
   Genes: TGME49_216740

569. FMN + H2O <=> Riboflavin + Orthophosphate, EC 3.1.3.102, 3.1.3.2
   H2O + FMN <=> Riboflavin + Orthophosphate  (inside)
   Genes: TGME49_228160 or GAP50 [TGME49_219320] or TGME49_297650 or IMC2A [TGME49_228170]

570. 7,8-Dihydroneopterin 3'-triphosphate + H2O <=> 2,5-Diamino-6-(5'-triphosphoryl-3',4'-trihydroxy-2'-oxopentyl)-amino-4-oxopyrimidine, EC 3.5.4.16
   H2O + 7,8-Dihydroneopterin 3'-triphosphate <=> 2,5-Diamino-6-(5'-triphosphoryl-3',4'-trihydroxy-2'-oxopentyl)-amino-4-oxopyrimidine  (inside)
   Genes: TGME49_253780

571. 2,5-Diaminopyrimidine nucleoside triphosphate <=> 2,5-Diamino-6-(5'-triphosphoryl-3',4'-trihydroxy-2'-oxopentyl)-amino-4-oxopyrimidine, EC 3.5.4.16
   2,5-Diaminopyrimidine nucleoside triphosphate <=> 2,5-Diamino-6-(5'-triphosphoryl-3',4'-trihydroxy-2'-oxopentyl)-amino-4-oxopyrimidine  (inside)
   Genes: TGME49_253780

572. 3-Hydroxy-OPC6-CoA <=> trans-2-Enoyl-OPC6-CoA + H2O, EC 4.2.1.74, 4.2.1.17
   3-Hydroxy-OPC6-CoA <=> H2O + trans-2-Enoyl-OPC6-CoA  (inside)
   Genes: TGME49_242390 or TGME49_317705

573. OPC6-CoA + FAD <=> trans-2-Enoyl-OPC6-CoA + FADH2, EC 1.3.3.6
   OPC6-CoA + FAD <=> trans-2-Enoyl-OPC6-CoA + FADH2  (inside)
   Genes: TGME49_247500 or TGME49_315480

574. (10aS)-10,10a-Dihydrophenazine-1-carboxylate <=> 5,10-Dihydrophenazine-1-carboxylate
   (10aS)-10,10a-Dihydrophenazine-1-carboxylate <=> 5,10-Dihydrophenazine-1-carboxylate  (inside)

575. 5,10-Dihydrophenazine-1-carboxylate + Oxygen <=> Phenazine-1-carboxylate + Hydrogen peroxide
   Oxygen + 5,10-Dihydrophenazine-1-carboxylate <=> Phenazine-1-carboxylate + Hydrogen peroxide  (inside)

576. (6Z,9Z,12Z,15Z,18Z)-Tetracosapentaenoyl-CoA + Oxygen <=> (2E,6Z,9Z,12Z,15Z,18Z)-Tetracosahexaenoyl-CoA + Hydrogen peroxide, EC 1.3.3.6
   Oxygen + (6Z,9Z,12Z,15Z,18Z)-Tetracosapentaenoyl-CoA <=> Hydrogen peroxide + (2E,6Z,9Z,12Z,15Z,18Z)-Tetracosahexaenoyl-CoA  (inside)
   Genes: TGME49_315480 or TGME49_247500

577. NAD+ + H2O <=> AMP + Nicotinamide D-ribonucleotide, EC 3.6.1.9, 3.6.1.22
   H2O + NAD+ <=> AMP + Nicotinamide D-ribonucleotide  (inside)
   Genes: TGME49_202300 or TGME49_225810

578. ATP + Nicotinamide D-ribonucleotide <=> Diphosphate + NAD+, EC 2.7.7.18, 2.7.7.1
   ATP + Nicotinamide D-ribonucleotide <=> Diphosphate + NAD+  (inside)
   Genes: TGME49_305840

579. 5-Carboxy-2-pentenoyl-CoA + H2O <=> (3S)-3-Hydroxyadipyl-CoA, EC 4.2.1.17
   5-Carboxy-2-pentenoyl-CoA + H2O <=> (3S)-3-Hydroxyadipyl-CoA  (inside)
   Genes: TGME49_224090

580. ATP <=> 3',5'-Cyclic AMP + Diphosphate, EC 4.6.1.1
   ATP <=> Diphosphate + 3',5'-Cyclic AMP  (inside)
   Genes: TGME49_270865 or TGME49_230555 or TGME49_289170 or TGME49_294930

581. 3',5'-Cyclic AMP + H2O <=> AMP, EC 3.1.4.17, 3.1.4.53
   H2O + 3',5'-Cyclic AMP <=> AMP  (inside)
   Genes: TGME49_258508 or TGME49_220420 or TGME49_257080 or TGME49_229405

582. 3-Hydroxypropanoate + CoA <=> 3-Hydroxypropionyl-CoA + H2O, EC 3.1.2.4
   3-Hydroxypropanoate + CoA <=> H2O + 3-Hydroxypropionyl-CoA  (inside)
   Genes: TGME49_224090 or TGME49_294190

583. L-Dopachrome + 3,4-Dihydroxy-L-phenylalanine <=> 2-Carboxy-2,3-dihydro-5,6-dihydroxyindole + Dopaquinone
   L-Dopachrome + 3,4-Dihydroxy-L-phenylalanine <=> 2-Carboxy-2,3-dihydro-5,6-dihydroxyindole + Dopaquinone  (inside)

584. Dopaquinone <=> 2-Carboxy-2,3-dihydro-5,6-dihydroxyindole
   Dopaquinone <=> 2-Carboxy-2,3-dihydro-5,6-dihydroxyindole  (inside)

585. Chlorophyllide + NADP+ <=> Protochlorophyllide + NADPH + H+, EC 1.3.1.33
   Chlorophyllide + NADP+ <=> Protochlorophyllide + H+ + NADPH  (inside)
   Genes: TGME49_309265

586. (3R)-3-Hydroxyacyl-[acyl-carrier protein] <=> trans-2,3-Dehydroacyl-[acyl-carrier protein] + H2O, EC 4.2.1.59
   (3R)-3-Hydroxyacyl-[acyl-carrier protein] <=> H2O + trans-2,3-Dehydroacyl-[acyl-carrier protein]  (inside)
   Genes: TGME49_321570

587. Citrate <=> cis-Aconitate + H2O, EC 4.2.1.3
   Citrate <=> H2O + cis-Aconitate  (inside)
   Genes: TGME49_226730

588. Isocitrate <=> cis-Aconitate + H2O, EC 4.2.1.3
   Isocitrate <=> H2O + cis-Aconitate  (inside)
   Genes: TGME49_226730

589. Sphingosine 1-phosphate + H2O <=> Sphingosine + Orthophosphate, EC 3.1.3.4
   H2O + Sphingosine 1-phosphate <=> Sphingosine + Orthophosphate  (inside)
   Genes: TGME49_230690 or TGME49_247360

590. ADP + H2O <=> AMP + Orthophosphate, EC 3.6.1.5
   H2O + ADP <=> AMP + Orthophosphate  (inside)
   Genes: TGME49_307800 or TGME49_299250

591. Histamine + Oxygen + H2O <=> Imidazole-4-acetaldehyde + Ammonia + Hydrogen peroxide, EC 1.4.3.22
   H2O + Oxygen + Histamine <=> Ammonia + Hydrogen peroxide + Imidazole-4-acetaldehyde  (inside)
   Genes: TGME49_286782

592. Imidazole-4-acetaldehyde + NAD+ + H2O <=> Imidazole-4-acetate + NADH + H+, EC 1.2.1.3
   H2O + NAD+ + Imidazole-4-acetaldehyde <=> H+ + NADH + Imidazole-4-acetate  (inside)
   Genes: TGME49_288450 or TGME49_264000

593. N-Acetyl-D-glucosamine 6-phosphate <=> N-Acetyl-alpha-D-glucosamine 1-phosphate, EC 5.4.2.3
   N-Acetyl-D-glucosamine 6-phosphate <=> N-Acetyl-alpha-D-glucosamine 1-phosphate  (inside)
   Genes: TGME49_264650

594. D-Glycerate + NAD+ <=> Hydroxypyruvate + NADH + H+, EC 1.1.1.81, 1.1.1.29, 1.1.1.26
   D-Glycerate + NAD+ <=> H+ + NADH + Hydroxypyruvate  (inside)
   Genes: TGME49_214760

595. N-Methylmyosmine + H2O <=> Pseudooxynicotine
   H2O + N-Methylmyosmine <=> Pseudooxynicotine  (inside)

596. 3'-Phosphoadenylyl sulfate + H2O <=> Adenylyl sulfate + Orthophosphate, EC 3.1.3.7
   H2O + 3'-Phosphoadenylyl sulfate <=> Orthophosphate + Adenylyl sulfate  (inside)
   Genes: TGME49_223672

597. ATP + Sulfate <=> Diphosphate + Adenylyl sulfate, EC 2.7.7.4
   ATP + Sulfate <=> Diphosphate + Adenylyl sulfate  (inside)
   Genes: TGME49_282230

598. P1,P4-Bis(5'-adenosyl)tetraphosphate + H2O <=> ATP + AMP, EC 3.6.1.61, 3.6.1.17
   H2O + P1,P4-Bis(5'-adenosyl)tetraphosphate <=> AMP + ATP  (inside)
   Genes: TGME49_214780

599. 3-Hydroxyisovaleryl-CoA <=> 3-Methylcrotonyl-CoA + H2O, EC 4.2.1.17
   3-Hydroxyisovaleryl-CoA <=> H2O + 3-Methylcrotonyl-CoA  (inside)
   Genes: TGME49_317705 or TGME49_242390

600. Sphinganine 1-phosphate + H2O <=> Sphinganine + Orthophosphate, EC 3.1.3.4
   H2O + Sphinganine 1-phosphate <=> Sphinganine + Orthophosphate  (inside)
   Genes: TGME49_247360 or TGME49_230690

601. Sphinganine + NADP+ <=> 3-Dehydrosphinganine + NADPH + H+, EC 1.1.1.102
   Sphinganine + NADP+ <=> H+ + 3-Dehydrosphinganine + NADPH  (inside)
   Genes: TGME49_304470

602. Xylitol + NADP+ <=> D-Xylose + NADPH + H+, EC 1.1.1.21, 1.1.1.307
   Xylitol + NADP+ <=> H+ + NADPH + D-Xylose  (inside)
   Genes: TGME49_270100 or TGME49_281620

603. ATP + D-Mannose <=> ADP + D-Mannose 6-phosphate, EC 2.7.1.1, 2.7.1.7
   ATP + D-Mannose <=> ADP + D-Mannose 6-phosphate  (inside)
   Genes: TGME49_265450

604. D-Mannose 6-phosphate <=> D-Mannose 1-phosphate, EC 5.4.2.8
   D-Mannose 6-phosphate <=> D-Mannose 1-phosphate  (inside)
   Genes: TGME49_239710

605. GTP + D-Mannose 1-phosphate <=> Diphosphate + GDP-mannose, EC 2.7.7.13
   GTP + D-Mannose 1-phosphate <=> Diphosphate + GDP-mannose  (inside)
   Genes: TGME49_257960

606. GDP-mannose <=> GDP-4-dehydro-6-deoxy-D-mannose + H2O, EC 4.2.1.47
   GDP-mannose <=> H2O + GDP-4-dehydro-6-deoxy-D-mannose  (inside)
   Genes: TGME49_238940

607. GDP-L-fucose + NADP+ <=> GDP-4-dehydro-6-deoxy-D-mannose + NADPH + H+, EC 1.1.1.271
   GDP-L-fucose + NADP+ <=> H+ + NADPH + GDP-4-dehydro-6-deoxy-D-mannose  (inside)
   Genes: TGME49_286220

608. ATP + Glycerol <=> ADP + sn-Glycerol 3-phosphate, EC 2.7.1.30
   ATP + Glycerol <=> sn-Glycerol 3-phosphate + ADP  (inside)
   Genes: ALV5 [TGME49_275670]

609. dCMP + H2O <=> Deoxycytidine + Orthophosphate, EC 3.1.3.89, 3.1.3.5
   H2O + dCMP <=> Deoxycytidine + Orthophosphate  (inside)
   Genes: TGME49_216810 or TGME49_239620 or TGME49_309290

610. L-Gulono-1,4-lactone + Oxygen <=> L-xylo-Hexulonolactone + Hydrogen peroxide, EC 1.1.3.8
   Oxygen + L-Gulono-1,4-lactone <=> L-xylo-Hexulonolactone + Hydrogen peroxide  (inside)
   Genes: TGME49_205740

611. Ascorbate <=> L-xylo-Hexulonolactone, EC 1.1.3.8
   Ascorbate <=> L-xylo-Hexulonolactone  (inside)
   Genes: TGME49_205740

612. 1-(5-Phospho-D-ribosyl)-5-amino-4-imidazolecarboxylate <=> Aminoimidazole ribotide + CO2, EC 4.1.1.21
   1-(5-Phospho-D-ribosyl)-5-amino-4-imidazolecarboxylate <=> Aminoimidazole ribotide + CO2  (inside)
   Genes: TGME49_321410 or TGME49_244470 or TGME49_290620 or TGME49_240220 or TGME49_239050 or TGME49_225028 or TGME49_242790 or TGME49_217360

613. meso-2,6-Diaminoheptanedioate <=> L-Lysine + CO2, EC 4.1.1.20
   meso-2,6-Diaminoheptanedioate <=> L-Lysine + CO2  (inside)
   Genes: TGME49_278740

614. L-Lysine <=> Cadaverine + CO2, EC 4.1.1.18
   L-Lysine <=> Cadaverine + CO2  (inside)
   Genes: TGME49_236570 or TGME49_266450

615. L-Dopachrome <=> 5,6-Dihydroxyindole + CO2
   L-Dopachrome <=> 5,6-Dihydroxyindole + CO2  (inside)

616. 1-(2-Carboxyphenylamino)-1-deoxy-D-ribulose 5-phosphate <=> Indoleglycerol phosphate + CO2 + H2O, EC 4.1.1.48
   1-(2-Carboxyphenylamino)-1-deoxy-D-ribulose 5-phosphate <=> H2O + Indoleglycerol phosphate + CO2  (inside)
   Genes: TGME49_207180

617. GTP + H2O <=> Formamidopyrimidine nucleoside triphosphate, EC 3.5.4.16
   H2O + GTP <=> Formamidopyrimidine nucleoside triphosphate  (inside)
   Genes: TGME49_253780

618. Formamidopyrimidine nucleoside triphosphate + H2O <=> 2,5-Diaminopyrimidine nucleoside triphosphate + Formate, EC 3.5.4.16
   H2O + Formamidopyrimidine nucleoside triphosphate <=> 2,5-Diaminopyrimidine nucleoside triphosphate + Formate  (inside)
   Genes: TGME49_253780

619. Tyramine + H2O + Oxygen <=> 4-Hydroxyphenylacetaldehyde + Ammonia + Hydrogen peroxide, EC 1.4.3.4, 1.4.9.2, 1.4.3.21
   H2O + Oxygen + Tyramine <=> Ammonia + 4-Hydroxyphenylacetaldehyde + Hydrogen peroxide  (inside)
   Genes: LSD1 [TGME49_242415]

620. Caffeine + NADPH + Oxygen + H+ <=> 1,7-Dimethylxanthine + NADP+ + Formaldehyde + H2O, EC 1.14.13.179, 1.14.14.1
   Oxygen + H+ + Caffeine + NADPH <=> H2O + Formaldehyde + NADP+ + 1,7-Dimethylxanthine  (inside)
   Genes: TGME49_315770

621. 1,7-Dimethylxanthine <=> 1,7-Dimethyluric acid, EC 1.14.14.1
   1,7-Dimethylxanthine <=> 1,7-Dimethyluric acid  (inside)
   Genes: TGME49_315770

622. 1,7-Dimethylxanthine <=> 1-Methylxanthine, EC 1.14.14.1
   1,7-Dimethylxanthine <=> 1-Methylxanthine  (inside)
   Genes: TGME49_315770

623. Fumiquinazoline C <=> Fumiquinazoline D
   Fumiquinazoline C <=> Fumiquinazoline D  (inside)

624. ATP + H2O <=> AMP + Diphosphate, EC 3.6.1.9, 3.6.1.8
   H2O + ATP <=> Diphosphate + AMP  (inside)
   Genes: TGME49_202300 or TGME49_225810

625. ATP + H2O <=> ADP + Orthophosphate, EC 3.6.1.8, 3.6.1.5, 3.6.1.15
   H2O + ATP <=> ADP + Orthophosphate  (inside)
   Genes: TGME49_299250 or TGME49_307800 or TGME49_277720 or TGME49_277240 or TGME49_278882 or TGME49_225290 or TGME49_277270

626. Chloroacetaldehyde + NAD+ + H2O <=> Chloroacetic acid + NADH + H+, EC 1.2.1.3
   H2O + NAD+ + Chloroacetaldehyde <=> H+ + NADH + Chloroacetic acid  (inside)
   Genes: TGME49_264000 or TGME49_288450

627. Trypanothione + Tryparedoxin disulfide <=> Trypanothione disulfide + Tryparedoxin
   Trypanothione + Tryparedoxin disulfide <=> Trypanothione disulfide + Tryparedoxin  (inside)

628. Trypanothione + Dehydroascorbate <=> Trypanothione disulfide + Ascorbate
   Trypanothione + Dehydroascorbate <=> Trypanothione disulfide + Ascorbate  (inside)

629. 2 Monodehydroascorbate <=> Dehydroascorbate + Ascorbate, EC 1.11.1.11
   2 Monodehydroascorbate <=> Ascorbate + Dehydroascorbate  (inside)

630. NAD+ + 2 Ascorbate <=> NADH + 2 Monodehydroascorbate + H+, EC 1.6.5.4
   NAD+ + 2 Ascorbate <=> H+ + NADH + 2 Monodehydroascorbate  (inside)
   Genes: TGME49_255890

631. 22alpha-Hydroxy-campest-4-en-3-one + NADPH + H+ <=> 22alpha-Hydroxy-5alpha-campestan-3-one + NADP+, EC 1.3.1.22
   H+ + NADPH + 22alpha-Hydroxy-campest-4-en-3-one <=> NADP+ + 22alpha-Hydroxy-5alpha-campestan-3-one  (inside)
   Genes: TGME49_304480

632. Citrate <=> Isocitrate, EC 4.2.1.3
   Citrate <=> Isocitrate  (inside)
   Genes: TGME49_226730

633. Isocitrate + NADP+ <=> Oxalosuccinate + NADPH + H+, EC 1.1.1.42
   NADP+ + Isocitrate <=> H+ + Oxalosuccinate + NADPH  (inside)
   Genes: TGME49_266760 or TGME49_313140

634. 2-Acyl-1-alkyl-sn-glycero-3-phosphate + H2O <=> 1-Alkyl-2-acylglycerol + Orthophosphate, EC 3.1.3.4
   H2O + 2-Acyl-1-alkyl-sn-glycero-3-phosphate <=> 1-Alkyl-2-acylglycerol + Orthophosphate  (inside)
   Genes: TGME49_247360 or TGME49_230690

635. CDP-ethanolamine + 1-Alkyl-2-acylglycerol <=> CMP + 1-Alkyl-2-acylglycerophosphoethanolamine, EC 2.7.8.1
   1-Alkyl-2-acylglycerol + CDP-ethanolamine <=> CMP + 1-Alkyl-2-acylglycerophosphoethanolamine  (inside)
   Genes: TGME49_261760

636. L-Proline + NADP+ <=> (S)-1-Pyrroline-5-carboxylate + NADPH + H+, EC 1.5.1.2
   NADP+ + L-Proline <=> H+ + NADPH + (S)-1-Pyrroline-5-carboxylate  (inside)
   Genes: TGME49_236070

637. L-Proline + NAD+ <=> (S)-1-Pyrroline-5-carboxylate + NADH + H+, EC 1.5.1.2
   NAD+ + L-Proline <=> H+ + NADH + (S)-1-Pyrroline-5-carboxylate  (inside)
   Genes: TGME49_271610 or TGME49_236070

638. 9alpha-Hydroxyandrosta-1,4-diene-3,17-dione <=> 3-Hydroxy-9,10-secoandrosta-1,3,5(10)-triene-9,17-dione
   9alpha-Hydroxyandrosta-1,4-diene-3,17-dione <=> 3-Hydroxy-9,10-secoandrosta-1,3,5(10)-triene-9,17-dione  (inside)

639. 3alpha-Hydroxy-3,5-dihydromonacolin L acid <=> Monacolin L acid + H2O, EC 1.14.14.124
   3alpha-Hydroxy-3,5-dihydromonacolin L acid <=> H2O + Monacolin L acid  (inside)

640. Thiosulfate + Cyanide ion <=> Sulfite + Thiocyanate, EC 2.8.1.1
   Thiosulfate + Cyanide ion <=> Sulfite + Thiocyanate  (inside)
   Genes: TGME49_314422

641. Sulfite + Oxygen + H2O <=> Sulfate + Hydrogen peroxide, EC 1.8.3.1
   H2O + Oxygen + Sulfite <=> Sulfate + Hydrogen peroxide  (inside)
   Genes: TGME49_295720

642. Retinol + NAD+ <=> Retinal + NADH + H+, EC 1.1.1.105, 1.1.1.1
   NAD+ + Retinol <=> H+ + Retinal + NADH  (inside)
   Genes: TGME49_311780

643. Retinal + NAD+ + H2O <=> Retinoate + NADH + H+, EC 1.2.1.36
   H2O + Retinal + NAD+ <=> H+ + NADH + Retinoate  (inside)
   Genes: TGME49_222160

644. dAMP + H2O <=> Deoxyadenosine + Orthophosphate, EC 3.1.3.89, 3.1.3.5
   H2O + dAMP <=> Deoxyadenosine + Orthophosphate  (inside)
   Genes: TGME49_239620 or TGME49_309290 or TGME49_216810

645. dGMP + H2O <=> Deoxyguanosine + Orthophosphate, EC 3.1.3.89, 3.1.3.5
   dGMP + H2O <=> Orthophosphate + Deoxyguanosine  (inside)
   Genes: TGME49_239620 or TGME49_216810 or TGME49_309290

646. 3-Methoxytyramine + H2O + Oxygen <=> 3-Methoxy-4-hydroxyphenylacetaldehyde + Hydrogen peroxide + Ammonia, EC 1.4.3.4
   H2O + Oxygen + 3-Methoxytyramine <=> Ammonia + 3-Methoxy-4-hydroxyphenylacetaldehyde + Hydrogen peroxide  (inside)
   Genes: LSD1 [TGME49_242415]

647. 1,3-Diaminopropane + Oxygen + H2O <=> 3-Aminopropanal + Ammonia + Hydrogen peroxide, EC 1.4.3.21, 1.4.3.22
   1,3-Diaminopropane + H2O + Oxygen <=> 3-Aminopropanal + Ammonia + Hydrogen peroxide  (inside)
   Genes: TGME49_286782

648. 15(S)-HPETE <=> 11H-14,15-EETA, EC 1.14.14.1
   15(S)-HPETE <=> 11H-14,15-EETA  (inside)
   Genes: TGME49_315770

649. 11H-14,15-EETA + H2O <=> 11,14,15-THETA, EC 1.14.14.1
   H2O + 11H-14,15-EETA <=> 11,14,15-THETA  (inside)
   Genes: TGME49_315770

650. 7,8-Dihydrobiopterin + NADP+ <=> Sepiapterin + NADPH + H+, EC 1.1.1.184, 1.1.1.153
   NADP+ + 7,8-Dihydrobiopterin <=> Sepiapterin + H+ + NADPH  (inside)
   Genes: TGME49_290890 or TGME49_231920 or TGME49_306450

651. ATP + Pyridoxine <=> ADP + Pyridoxine phosphate, EC 2.7.1.35
   ATP + Pyridoxine <=> ADP + Pyridoxine phosphate  (inside)
   Genes: TGME49_214300 or TGME49_297080

652. ATP + (R)-Lipoate + Glycine cleavage system H <=> Lipoylprotein + AMP + Diphosphate, EC 6.3.1.20
   Glycine cleavage system H + ATP + (R)-Lipoate <=> Diphosphate + AMP + Lipoylprotein  (inside)
   Genes: TGME49_271820

653. alpha-Isopropylmalate <=> 2-Isopropylmaleate + H2O, EC 4.2.1.33
   alpha-Isopropylmalate <=> H2O + 2-Isopropylmaleate  (inside)
   Genes: TGME49_203900

654. (2R,3S)-3-Isopropylmalate <=> 2-Isopropylmaleate + H2O, EC 4.2.1.33
   (2R,3S)-3-Isopropylmalate <=> H2O + 2-Isopropylmaleate  (inside)
   Genes: TGME49_203900

655. 6-Hydroxymethyl-7,8-dihydropterin diphosphate + 4-Aminobenzoate <=> Diphosphate + Dihydropteroate, EC 2.5.1.15
   6-Hydroxymethyl-7,8-dihydropterin diphosphate + 4-Aminobenzoate <=> Diphosphate + Dihydropteroate  (inside)
   Genes: TGME49_259550

656. 6-(Hydroxymethyl)-7,8-dihydropterin + 4-Aminobenzoate <=> Dihydropteroate + H2O, EC 2.5.1.15
   6-(Hydroxymethyl)-7,8-dihydropterin + 4-Aminobenzoate <=> H2O + Dihydropteroate  (inside)
   Genes: TGME49_259550

657. Carbamate <=> Ammonia + CO2, EC 4.2.1.104, 3.5.1.110
   Carbamate <=> Ammonia + CO2  (inside)

658. 15(S)-HPETE <=> 15H-11,12-EETA, EC 1.14.14.1
   15(S)-HPETE <=> 15H-11,12-EETA  (inside)
   Genes: TGME49_315770

659. 15H-11,12-EETA + H2O <=> 11,12,15-THETA, EC 1.14.14.1
   15H-11,12-EETA + H2O <=> 11,12,15-THETA  (inside)
   Genes: TGME49_315770

660. D-Allose 6-phosphate <=> D-Allulose 6-phosphate, EC 5.3.1.6
   D-Allose 6-phosphate <=> D-Allulose 6-phosphate  (inside)
   Genes: TGME49_239310

661. 7,8-Dihydroneopterin 3'-triphosphate <=> 6-Pyruvoyltetrahydropterin + Triphosphate, EC 4.2.3.12
   7,8-Dihydroneopterin 3'-triphosphate <=> Triphosphate + 6-Pyruvoyltetrahydropterin  (inside)
   Genes: TGME49_305800

662. 6-(1'-Hydroxy-2'-oxopropyl)-tetrahydropterin + NADP+ <=> 6-Pyruvoyltetrahydropterin + NADPH + H+, EC 1.1.1.213, 1.1.1.153
   NADP+ + 6-(1'-Hydroxy-2'-oxopropyl)-tetrahydropterin <=> H+ + NADPH + 6-Pyruvoyltetrahydropterin  (inside)
   Genes: TGME49_231920

663. 6-Lactoyl-5,6,7,8-tetrahydropterin + NADP+ <=> 6-Pyruvoyltetrahydropterin + NADPH + H+, EC 1.1.1.220, 1.1.1.21, 1.1.1.184
   6-Lactoyl-5,6,7,8-tetrahydropterin + NADP+ <=> H+ + NADPH + 6-Pyruvoyltetrahydropterin  (inside)
   Genes: TGME49_306450 or TGME49_281620 or TGME49_290890 or TGME49_270100

664. Tetrahydrobiopterin + 2 NADP+ <=> 6-Pyruvoyltetrahydropterin + 2 NADPH + 2 H+, EC 1.1.1.153
   Tetrahydrobiopterin + 2 NADP+ <=> 2 H+ + 2 NADPH + 6-Pyruvoyltetrahydropterin  (inside)
   Genes: TGME49_231920

665. ATP + AMP <=> 2 ADP, EC 2.7.4.3
   AMP + ATP <=> 2 ADP  (inside)
   Genes: TGME49_258640 or TGME49_224900 or TGME49_233400 or TGME49_288320

666. D-Glucuronolactone + NAD+ + 2 H2O <=> D-Glucarate + NADH + H+, EC 1.2.1.3
   D-Glucuronolactone + 2 H2O + NAD+ <=> H+ + NADH + D-Glucarate  (inside)
   Genes: TGME49_288450 or TGME49_264000

667. 1,2,4-Trichlorobenzene + Hydrochloric acid <=> 1,3,4,6-Tetrachloro-1,4-cyclohexadiene
   Hydrochloric acid + 1,2,4-Trichlorobenzene <=> 1,3,4,6-Tetrachloro-1,4-cyclohexadiene  (inside)

668. ATP + Hydrogen selenide + H2O <=> AMP + Selenophosphoric acid + Orthophosphate, EC 2.7.9.3
   H2O + ATP + Hydrogen selenide <=> AMP + Selenophosphoric acid + Orthophosphate  (inside)
   Genes: TGME49_280560

669. D-Glutamine + H2O <=> D-Glutamate + Ammonia, EC 3.5.1.2, 3.5.1.35, 3.5.1.38
   H2O + D-Glutamine <=> Ammonia + D-Glutamate  (inside)
   Genes: TGME49_281490

670. 1-Carboxybiuret <=> Biuret + CO2
   1-Carboxybiuret <=> CO2 + Biuret  (inside)

671. 2 3-Hydroxyanthranilate + 4 Oxygen <=> Cinnavalininate + 2 Superoxide + 2 Hydrogen peroxide + 2 H+, EC 1.11.1.21, 1.11.1.6
   4 Oxygen + 2 3-Hydroxyanthranilate <=> 2 H+ + 2 Superoxide + Cinnavalininate + 2 Hydrogen peroxide  (inside)
   Genes: TGME49_232250

672. 2-Phosphoglycolate + H2O <=> Glycolate + Orthophosphate, EC 3.1.3.18
   H2O + 2-Phosphoglycolate <=> Glycolate + Orthophosphate  (inside)
   Genes: TGME49_289980 or TGME49_209870

673. 3-alpha(S)-Strictosidine + H2O <=> Tryptamine + Secologanin, EC 4.3.3.2
   H2O + 3-alpha(S)-Strictosidine <=> Tryptamine + Secologanin  (inside)
   Genes: TGME49_289580

674. Tryptamine + H2O + Oxygen <=> Indole-3-acetaldehyde + Ammonia + Hydrogen peroxide, EC 1.4.3.4, 1.4.3.22
   Tryptamine + H2O + Oxygen <=> Indole-3-acetaldehyde + Ammonia + Hydrogen peroxide  (inside)
   Genes: LSD1 [TGME49_242415] or TGME49_286782

675. Indole-3-acetaldehyde + NAD+ + H2O <=> Indole-3-acetate + NADH + H+, EC 1.2.1.3
   Indole-3-acetaldehyde + H2O + NAD+ <=> H+ + NADH + Indole-3-acetate  (inside)
   Genes: TGME49_288450 or TGME49_264000

676. ATP + (R)-Lipoate <=> Diphosphate + Lipoyl-AMP, EC 6.3.1.20
   ATP + (R)-Lipoate <=> Diphosphate + Lipoyl-AMP  (inside)
   Genes: TGME49_271820

677. N-Methylhistamine + H2O + Oxygen <=> Methylimidazole acetaldehyde + Ammonia + Hydrogen peroxide, EC 1.4.3.4, 1.4.3.22
   H2O + Oxygen + N-Methylhistamine <=> Ammonia + Methylimidazole acetaldehyde + Hydrogen peroxide  (inside)
   Genes: LSD1 [TGME49_242415] or TGME49_286782

678. CMP + H2O <=> Cytidine + Orthophosphate, EC 3.1.3.91, 3.1.3.5
   H2O + CMP <=> Orthophosphate + Cytidine  (inside)
   Genes: TGME49_239620 or TGME49_216810

679. GTP + Cytidine <=> GDP + CMP, EC 2.7.1.48
   GTP + Cytidine <=> CMP + GDP  (inside)
   Genes: TGME49_316700

680. ATP + Cytidine <=> ADP + CMP, EC 2.7.1.213, 2.7.1.48
   ATP + Cytidine <=> CMP + ADP  (inside)
   Genes: TGME49_316700

681. Campest-4-en-3-one + NADPH + H+ <=> 5alpha-Campestan-3-one + NADP+, EC 1.3.1.22
   H+ + NADPH + Campest-4-en-3-one <=> NADP+ + 5alpha-Campestan-3-one  (inside)
   Genes: TGME49_304480

682. O-1-Alk-1-enyl-2-acyl-sn-glycero-3-phosphoethanolamine + CMP <=> 1-Alkenyl-2-acylglycerol + CDP-ethanolamine, EC 2.7.8.1
   CMP + O-1-Alk-1-enyl-2-acyl-sn-glycero-3-phosphoethanolamine <=> 1-Alkenyl-2-acylglycerol + CDP-ethanolamine  (inside)
   Genes: TGME49_261760

683. Dihydrobiopterin + NADH + H+ <=> Tetrahydrobiopterin + NAD+, EC 1.5.1.34
   H+ + NADH + Dihydrobiopterin <=> Tetrahydrobiopterin + NAD+  (inside)
   Genes: TGME49_285750

684. Dihydrobiopterin + NADPH + H+ <=> Tetrahydrobiopterin + NADP+, EC 1.5.1.34
   H+ + NADPH + Dihydrobiopterin <=> Tetrahydrobiopterin + NADP+  (inside)
   Genes: TGME49_285750

685. Tetrahydrobiopterin + NADP+ <=> 6-Lactoyl-5,6,7,8-tetrahydropterin + NADPH + H+, EC 1.1.1.153
   Tetrahydrobiopterin + NADP+ <=> H+ + 6-Lactoyl-5,6,7,8-tetrahydropterin + NADPH  (inside)
   Genes: TGME49_231920

686. Tetrahydrobiopterin + L-Tryptophan + Oxygen <=> 5-Hydroxy-L-tryptophan + Dihydrobiopterin + H2O, EC 1.14.16.4
   Oxygen + Tetrahydrobiopterin + L-Tryptophan <=> H2O + 5-Hydroxy-L-tryptophan + Dihydrobiopterin  (inside)
   Genes: AAH2 [TGME49_212740] or TGME49_212710 or AAH1 [TGME49_287510]

687. 4a-Hydroxytetrahydrobiopterin <=> Dihydrobiopterin + H2O, EC 4.2.1.96
   4a-Hydroxytetrahydrobiopterin <=> H2O + Dihydrobiopterin  (inside)
   Genes: TGME49_286410 or TGME49_226010

688. Tetrahydrobiopterin + L-Phenylalanine + Oxygen <=> Dihydrobiopterin + L-Tyrosine + H2O, EC 1.14.16.1
   Oxygen + Tetrahydrobiopterin + L-Phenylalanine <=> H2O + L-Tyrosine + Dihydrobiopterin  (inside)
   Genes: AAH2 [TGME49_212740] or AAH1 [TGME49_287510] or TGME49_212710

689. L-Phenylalanine + Tetrahydrobiopterin + Oxygen <=> L-Tyrosine + 4a-Hydroxytetrahydrobiopterin, EC 1.14.16.1
   Oxygen + Tetrahydrobiopterin + L-Phenylalanine <=> 4a-Hydroxytetrahydrobiopterin + L-Tyrosine  (inside)
   Genes: AAH2 [TGME49_212740] or TGME49_212710 or AAH1 [TGME49_287510]

690. L-Tryptophan + Tetrahydrobiopterin + Oxygen <=> 5-Hydroxy-L-tryptophan + 4a-Hydroxytetrahydrobiopterin, EC 1.14.16.4
   Oxygen + Tetrahydrobiopterin + L-Tryptophan <=> 4a-Hydroxytetrahydrobiopterin + 5-Hydroxy-L-tryptophan  (inside)
   Genes: AAH2 [TGME49_212740] or AAH1 [TGME49_287510] or TGME49_212710

691. Tetrahydrobiopterin + NADP+ <=> 6-(1'-Hydroxy-2'-oxopropyl)-tetrahydropterin + NADPH + H+, EC 1.1.1.21
   Tetrahydrobiopterin + NADP+ <=> H+ + NADPH + 6-(1'-Hydroxy-2'-oxopropyl)-tetrahydropterin  (inside)
   Genes: TGME49_281620 or TGME49_270100

692. ATP + Thiamine <=> AMP + Thiamin diphosphate, EC 2.7.6.2
   ATP + Thiamine <=> AMP + Thiamin diphosphate  (inside)
   Genes: TGME49_215250

693. Thiamin diphosphate + ADP <=> Thiamin triphosphate + AMP, EC 2.7.4.3
   Thiamin diphosphate + ADP <=> Thiamin triphosphate + AMP  (inside)
   Genes: TGME49_269050 or TGME49_258640 or TGME49_288320 or TGME49_233400 or TGME49_281970 or TGME49_307603 or TGME49_230460 or TGME49_224900

694. Thiamin diphosphate + H2O <=> Thiamin monophosphate + Orthophosphate, EC 3.6.1.15
   H2O + Thiamin diphosphate <=> Thiamin monophosphate + Orthophosphate  (inside)
   Genes: TGME49_277270 or TGME49_277720 or TGME49_225290 or TGME49_278882 or TGME49_277240

695. Thiamin monophosphate + H2O <=> Thiamine + Orthophosphate, EC 3.1.3.100, 3.1.3.1, 3.1.3.2
   H2O + Thiamin monophosphate <=> Thiamine + Orthophosphate  (inside)
   Genes: GAP50 [TGME49_219320] or IMC2A [TGME49_228170] or TGME49_265830 or TGME49_297650 or TGME49_228160

696. ATP + Deamino-NAD+ + Ammonia <=> AMP + Diphosphate + NAD+, EC 6.3.1.5, 6.3.5.1
   Ammonia + ATP + Deamino-NAD+ <=> Diphosphate + AMP + NAD+  (inside)
   Genes: TGME49_269800

697. 2,3-Epoxymenaquinone + Dithiothreitol <=> Menaquinone + Oxidized dithiothreitol + H2O, EC 1.17.4.4
   Dithiothreitol + 2,3-Epoxymenaquinone <=> H2O + Menaquinone + Oxidized dithiothreitol  (inside)
   Genes: TGME49_249760 or TGME49_203720

698. Phylloquinone + Oxidized dithiothreitol + H2O <=> Vitamin K1 epoxide + Dithiothreitol, EC 1.17.4.4
   H2O + Phylloquinone + Oxidized dithiothreitol <=> Dithiothreitol + Vitamin K1 epoxide  (inside)
   Genes: TGME49_249760 or TGME49_203720

699. ATP + Nicotinate D-ribonucleotide <=> Diphosphate + Deamino-NAD+, EC 2.7.7.18, 2.7.7.1
   ATP + Nicotinate D-ribonucleotide <=> Diphosphate + Deamino-NAD+  (inside)
   Genes: TGME49_305840

700. Deamino-NAD+ + H2O <=> AMP + Nicotinate D-ribonucleotide, EC 3.6.1.9, 3.6.1.22
   H2O + Deamino-NAD+ <=> AMP + Nicotinate D-ribonucleotide  (inside)
   Genes: TGME49_225810 or TGME49_202300

Subsystem: Metabolic pathways